A KEGG organism pathway
Organism: Zymomonas mobilis subsp. mobilis CP4 = NRRL B-14023 (Prokaryotes > Bacteria > Alphaproteobacteria > Zymomonas)
The steps and any description are KEGG's general ones. This genome's genes are matched to them by orthology.

Reaction sequence 1 (genes listed for only part of it):
Step 1: IMP => Xanthosine 5'-phosphate. IMP + NAD+ + H2O <=> Xanthosine 5'-phosphate + NADH + H+ (R01130, EC 1.1.1.205). Catalysed by IMP dehydrogenase: guaB (A265_00030).
Step 2: Xanthosine 5'-phosphate => GMP. ATP + Xanthosine 5'-phosphate + Ammonia <=> AMP + Diphosphate + GMP (R01230, EC 6.3.5.2). Catalysed by GMP synthase (glutamine-hydrolysing): guaA (A265_00072), A265_01326. Alternatively: ATP + Xanthosine 5'-phosphate + L-Glutamine + H2O <=> AMP + Diphosphate + GMP + L-Glutamate (R01231, EC 6.3.5.2). Catalysed by GMP synthase (glutamine-hydrolysing): guaA, A265_01326.
Step 3: GMP <=> GDP. ATP + GMP <=> ADP + GDP (R00332, EC 2.7.4.8). Catalysed by guanylate kinase: gmk (A265_00833).
Step 4: GDP <=> GTP. Reaction R00330. No gene is listed for this step.

Reaction sequence 2 (genes listed for only part of it):
Step 1: ADP => dADP. dADP + Thioredoxin disulfide + H2O <=> Thioredoxin + ADP (R02017, EC 1.17.4.1). Catalysed by ribonucleoside-diphosphate reductase alpha chain: nrdE2 (A265_00283); ribonucleoside-diphosphate reductase beta chain: nrdB (A265_00824).
Step 2: dADP <=> dATP. Reaction R01137. No gene is listed for this step.
Step 3: New starting compound: GDP => dGDP. dGDP + Thioredoxin disulfide + H2O <=> GDP + Thioredoxin (R02019, EC 1.17.4.1). Catalysed by ribonucleoside-diphosphate reductase alpha chain: nrdE2; ribonucleoside-diphosphate reductase beta chain: nrdB.
Step 4: dGDP <=> dGTP. Reaction R01857. No gene is listed for this step.
Step 5: New starting compound: CDP => dCDP. dCDP + Thioredoxin disulfide + H2O <=> Thioredoxin + CDP (R02024, EC 1.17.4.1). Catalysed by ribonucleoside-diphosphate reductase alpha chain: nrdE2; ribonucleoside-diphosphate reductase beta chain: nrdB.
Step 6: dCDP <=> dCTP. Reaction R02326. No gene is listed for this step.
Step 7: New starting compound: UDP <=> dUDP. dUDP + Thioredoxin disulfide + H2O <=> Thioredoxin + UDP (R02018, EC 1.17.4.1). Catalysed by ribonucleoside-diphosphate reductase alpha chain: nrdE2; ribonucleoside-diphosphate reductase beta chain: nrdB.
Step 8: dUDP <=> dUTP. Reaction R02331. No gene is listed for this step.

Reaction sequence 3 (genes listed for only part of it):
Step 1: UDP <=> dUDP. Reaction R02018 (nrdE2, nrdB), as in step 7 of reaction sequence 2.
Step 2: dUDP <=> dUTP. Reaction R02331. No gene is listed for this step.
Step 3: dUTP => dUMP. dUTP + H2O <=> dUMP + Diphosphate (R02100, EC 3.6.1.23). Catalysed by dUTP diphosphatase: dut (A265_00142).
Step 4: dUMP => dTMP. dUMP + 5,10-Methylenetetrahydrofolate <=> Dihydrofolate + dTMP (R02101, EC 2.1.1.45). Catalysed by thymidylate synthase: thyA (A265_01412).
Step 5: dTMP => dTDP. ATP + dTMP <=> ADP + dTDP (R02094, EC 2.7.4.9). Catalysed by dTMP kinase: tmk (A265_00236).
Step 6: dTDP <=> dTTP. Reaction R02093. No gene is listed for this step.

Reaction sequence 4 (genes listed for only part of it):
Step 1: AMP => IMP. Reaction R00181. No gene is listed for this step.
Step 2: IMP => Inosine. IMP + H2O <=> Inosine + Orthophosphate (R01126, EC 3.1.3.5). Catalysed by 5'/3'-nucleotidase: surE (A265_00329).
Step 3: From the substrate of step 1: AMP => Adenosine. AMP + H2O <=> Adenosine + Orthophosphate (R00183, EC 3.1.3.5). Catalysed by 5'/3'-nucleotidase: surE.
Step 4: Adenosine => Inosine. Adenosine + H2O <=> Inosine + Ammonia (R01560, EC 3.5.4.4). Catalysed by adenosine deaminase: A265_00630; purine-nucleoside/S-methyl-5'-thioadenosine phosphorylase / adenosine deaminase: yfiH (A265_01439).
Step 5: Inosine <=> Hypoxanthine. Inosine + Orthophosphate <=> Hypoxanthine + alpha-D-Ribose 1-phosphate (R01863, EC 2.4.2.1). Catalysed by purine-nucleoside/S-methyl-5'-thioadenosine phosphorylase / adenosine deaminase: yfiH.
Step 6: Hypoxanthine => Xanthine. Reaction R01768 or R01769. No gene is listed for this step.
Step 7: Xanthine => Urate. Reaction R02103 or R02107. No gene is listed for this step.

Reaction sequence 5 (genes listed for only part of it):
Step 1: IMP => N6-(1,2-Dicarboxyethyl)-AMP. GTP + IMP + L-Aspartate <=> GDP + Orthophosphate + N6-(1,2-Dicarboxyethyl)-AMP (R01135, EC 6.3.4.4). Catalysed by adenylosuccinate synthase: purA (A265_01474).
Step 2: N6-(1,2-Dicarboxyethyl)-AMP => AMP. N6-(1,2-Dicarboxyethyl)-AMP <=> Fumarate + AMP (R01083, EC 4.3.2.2). Catalysed by adenylosuccinate lyase: purB (A265_00623).
Step 3: AMP <=> ADP. ATP + AMP <=> 2 ADP (R00127, EC 2.7.4.3). Catalysed by adenylate kinase: adk (A265_00733).
Step 4: ADP <=> ATP. Reaction R00331. No gene is listed for this step.

Reaction sequence 6 (genes listed for only part of it):
Step 1: UMP <=> UDP. ATP + UMP <=> ADP + UDP (R00158, EC 2.7.4.22). Catalysed by uridylate kinase: pyrH (A265_00177).
Step 2: UDP <=> UTP. Reaction R00156. No gene is listed for this step.
Step 3: UTP => CTP. ATP + UTP + Ammonia <=> ADP + Orthophosphate + CTP (R00571, EC 6.3.4.2). Catalysed by CTP synthase: pyrG (A265_00808). Alternatively: ATP + UTP + L-Glutamine + H2O <=> ADP + Orthophosphate + CTP + L-Glutamate (R00573, EC 6.3.4.2). Catalysed by CTP synthase: pyrG.
Step 4: CTP <=> CDP. Reaction R00570. No gene is listed for this step.

Reaction sequence 7 (genes listed for only part of it):
Step 1: GMP => Guanosine. GMP + H2O <=> Guanosine + Orthophosphate (R01227, EC 3.1.3.5). Catalysed by 5'/3'-nucleotidase: surE.
Step 2: Guanosine <=> Guanine. Guanosine + Orthophosphate <=> Guanine + alpha-D-Ribose 1-phosphate (R02147, EC 2.4.2.1). Catalysed by purine-nucleoside/S-methyl-5'-thioadenosine phosphorylase / adenosine deaminase: yfiH.
Step 3: Guanine => Xanthine. Guanine + H2O <=> Xanthine + Ammonia (R01676, EC 3.5.4.3). Catalysed by guanine deaminase: guaD (A265_00372).
Step 4: Xanthine => Urate. Reaction R02103 or R02107. No gene is listed for this step.

Further reactions:
- Adenine => Hypoxanthine. Adenine + H2O <=> Hypoxanthine + Ammonia (R01244, EC 3.5.4.2). Catalysed by adenine deaminase: A265_00343.
- dGTP => Deoxyguanosine. dGTP + H2O <=> Deoxyguanosine + Triphosphate (R01856, EC 3.1.5.1). Catalysed by dGTPase: A265_00462, dgt (A265_01659).
- dGMP => Deoxyguanosine. dGMP + H2O <=> Deoxyguanosine + Orthophosphate (R01968, EC 3.1.3.5). Catalysed by 5'/3'-nucleotidase: surE.
- dGMP <=> dGDP. ATP + dGMP <=> ADP + dGDP (R02090, EC 2.7.4.8). Catalysed by guanylate kinase: gmk.
- UMP => Uridine. UMP + H2O <=> Uridine + Orthophosphate (R00963, EC 3.1.3.5). Catalysed by 5'/3'-nucleotidase: surE.
- CMP => Cytidine. CMP + H2O <=> Cytidine + Orthophosphate (R00511, EC 3.1.3.5). Catalysed by 5'/3'-nucleotidase: surE.
- CMP <=> CDP. ATP + CMP <=> ADP + CDP (R00512, EC 2.7.4.25). Catalysed by CMP/dCMP kinase: cmk (A265_01378).
- Cytidine => Uridine. Cytidine + H2O <=> Uridine + Ammonia (R01878, EC 3.5.4.5). Catalysed by cytidine deaminase: cdd (A265_00442).
- dUMP => dUDP. ATP + dUMP <=> ADP + dUDP (R02098, EC 2.7.4.9). Catalysed by dTMP kinase: tmk.
- dUMP => Deoxyuridine. dUMP + H2O <=> Deoxyuridine + Orthophosphate (R02102, EC 3.1.3.5). Catalysed by 5'/3'-nucleotidase: surE.
- Deoxyuridine => dUMP. ATP + Deoxyuridine <=> ADP + dUMP (R02099, EC 2.7.1.21). Catalysed by thymidine kinase: tdk (A265_00718).
- dCMP => Deoxycytidine. dCMP + H2O <=> Deoxycytidine + Orthophosphate (R01664, EC 3.1.3.5). Catalysed by 5'/3'-nucleotidase: surE.
- dCMP <=> dCDP. ATP + dCMP <=> ADP + dCDP (R01665, EC 2.7.4.25). Catalysed by CMP/dCMP kinase: cmk.
- Deoxycytidine => Deoxyuridine. Deoxycytidine + H2O <=> Deoxyuridine + Ammonia (R02485, EC 3.5.4.5). Catalysed by cytidine deaminase: cdd.
- dCTP => dUTP. dCTP + H2O <=> dUTP + Ammonia (R02325, EC 3.5.4.13). Catalysed by dCTP deaminase: dcd (A265_00443).
- dTMP => Thymidine. dTMP + H2O <=> Thymidine + Orthophosphate (R01569, EC 3.1.3.5). Catalysed by 5'/3'-nucleotidase: surE.
- Thymidine => dTMP. ATP + Thymidine <=> ADP + dTMP (R01567, EC 2.7.1.21). Catalysed by thymidine kinase: tdk.
- dTTP => dTMP. dTTP + H2O <=> dTMP + Diphosphate (R11323, EC 3.6.1.9, 3.6.1.-). Catalysed by nucleoside triphosphate diphosphatase: mazG (A265_00231); nucleoside triphosphate pyrophosphatase: yhdE (A265_00304), maf (A265_01169).
- Adenosine <=> Adenine. Adenosine + Orthophosphate <=> Adenine + alpha-D-Ribose 1-phosphate (R01561, EC 2.4.2.1). Catalysed by purine-nucleoside/S-methyl-5'-thioadenosine phosphorylase / adenosine deaminase: yfiH.
- Xanthosine 5'-phosphate => Xanthosine. Xanthosine 5'-phosphate + H2O <=> Xanthosine + Orthophosphate (R02719, EC 3.1.3.5). Catalysed by 5'/3'-nucleotidase: surE.
- ATP => AMP. ATP + H2O <=> AMP + Diphosphate (R00087, EC 3.6.1.9). Catalysed by nucleoside triphosphate diphosphatase: mazG.
- ATP => dATP. ATP + Formate <=> dATP + CO2 + H2O (R11634, EC 1.1.98.6). Catalysed by ribonucleoside-triphosphate reductase (formate): nrdD (A265_00293).
- GTP => GMP. GTP + H2O <=> GMP + Diphosphate (R00426, EC 3.6.1.9). Catalysed by nucleoside triphosphate diphosphatase: mazG.
- GTP => dGTP. GTP + Formate <=> dGTP + CO2 + H2O (R11633, EC 1.1.98.6). Catalysed by ribonucleoside-triphosphate reductase (formate): nrdD.
- UTP => UMP. UTP + H2O <=> UMP + Diphosphate (R00662, EC 3.6.1.9, 3.6.1.-). Catalysed by nucleoside triphosphate diphosphatase: mazG; nucleoside triphosphate pyrophosphatase: yhdE, maf.
- UTP => dUTP. UTP + Formate <=> dUTP + CO2 + H2O (R11635, EC 1.1.98.6). Catalysed by ribonucleoside-triphosphate reductase (formate): nrdD.
- CTP => CMP. CTP + H2O <=> CMP + Diphosphate (R00515, EC 3.6.1.9, 3.6.1.-). Catalysed by nucleoside triphosphate diphosphatase: mazG; nucleoside triphosphate pyrophosphatase: yhdE, maf.
- CTP => dCTP. CTP + Formate <=> dCTP + CO2 + H2O (R11636, EC 1.1.98.6). Catalysed by ribonucleoside-triphosphate reductase (formate): nrdD.
- XTP => Xanthosine 5'-phosphate. XTP + H2O <=> Xanthosine 5'-phosphate + Diphosphate (R02720, EC 3.6.1.66). Catalysed by XTP/dITP diphosphohydrolase: A265_01194.
- dITP => 2'-Deoxyinosine 5'-phosphate. dITP + H2O <=> 2'-Deoxyinosine 5'-phosphate + Diphosphate (R03531, EC 3.6.1.66). Catalysed by XTP/dITP diphosphohydrolase: A265_01194.
- 2'-Deoxyinosine 5'-phosphate => Deoxyinosine. 2'-Deoxyinosine 5'-phosphate + H2O <=> Deoxyinosine + Orthophosphate (R12958, EC 3.1.3.5). Catalysed by 5'/3'-nucleotidase: surE.
- dAMP <=> dADP. ATP + dAMP <=> ADP + dADP (R01547, EC 2.7.4.3). Catalysed by adenylate kinase: adk.
- dAMP => Deoxyadenosine. dAMP + H2O <=> Deoxyadenosine + Orthophosphate (R02088, EC 3.1.3.5). Catalysed by 5'/3'-nucleotidase: surE.
- Deoxyadenosine => Deoxyinosine. Deoxyadenosine + H2O <=> Deoxyinosine + Ammonia (R02556, EC 3.5.4.4). Catalysed by adenosine deaminase: A265_00630.

The pathway described above: Nucleotide metabolism - Zymomonas mobilis subsp. mobilis CP4 = NRRL B-14023
KEGG pathway zmc01232
Class: Pathway map
